Methionine and cysteine metabolism in Escherichia coli KTE48
Subsystem of AGORA2 Escherichia coli KTE48, a genome-scale metabolic model of Escherichia coli KTE48, version 2.01. It holds 30 reactions and 40 genes.

1. homoserine O-succinyltransferase (HSST), EC 2.3.1.46
   L-homoserine + Succinyl-CoA => Coenzyme A + O-Succinyl-L-homoserine  (cytosol)
   Genes: 1182655.3.454.peg

2. O-succinylhomoserine lyase reversible (SHSL1r), EC 4.2.99.9
   L-cysteine + O-Succinyl-L-homoserine <=> L-cystathionine + proton + Succinate  (cytosol)
   Genes: WP_001297633.1 or A1S5_RS21355

3. cystathionine b-lyase (CYSTL), EC 4.4.1.8
   L-cystathionine + Water => L-homocysteine + Ammonium + Pyruvate  (cytosol)
   Genes: 1182655.3.4058_18.peg

4. Adenosylhomocysteinase (AHC), EC 3.3.1.1
   S-Adenosyl-L-homocysteine + Water <=> Adenosine + L-homocysteine  (cytosol)
   Genes: WP_001007142.1

5. Cystathionine Beta-Synthase (CYSTS), EC 4.2.1.22
   L-homocysteine + L-serine => L-cystathionine + Water  (cytosol)
   Genes: 1182655.3.3429_5.peg or 1182655.3.3436_5.peg

6. Methionine Synthase (METS), EC 2.1.1.13
   5-Methyltetrahydrofolate + L-homocysteine => proton + L-methionine + 5,6,7,8-Tetrahydrofolate  (cytosol)
   Genes: 1182655.3.461.peg

7. Methionine Adenosyltransferase (METAT), EC 2.5.1.6
   ATP + Water + L-methionine => S-Adenosyl-L-methionine + hydrogenphosphate + Diphosphate  (cytosol)
   Genes: A1S5_RS26330 or A1S5_RS04375

8. Methyltransferase (5MTHCYST), EC 2.1.1.-
   5 Methyltetrahydropteroyltri L glutamate + S-Adenosyl-L-homocysteine + proton <=> S-Adenosyl-L-methionine + Tetrahydropteroyltri L glutamate  (cytosol)
   Genes: A1S5_RS22100 or WP_001584069.1

9. S-adenosyl-L-methionine:(S)-coclaurine-N-methyltransferase (AMETCMT)
   S-Adenosyl-L-methionine + (S)-Coclaurine <=> S-Adenosyl-L-homocysteine + proton + (S)-N-Methylcoclaurine  (cytosol)
   Genes: WP_001286556.1 or A1S5_RS11310

10. S-adenosylhomocysteine nucleosidase reversible (AHCYSNS_r), EC 3.2.2.9
   S-Adenosyl-L-homocysteine + Water <=> Adenine + S-Ribosyl-L-homocysteine  (cytosol)
   Genes: A1S5_RS18390 and A1S5_RS18390

11. S-ribosylhomocysteine cleavage enzyme (RHCCE), EC 4.4.1.21
   S-Ribosyl-L-homocysteine => 4,5-dihydroxy-2,3-pentanedione + L-homocysteine  (cytosol)
   Genes: A1S5_RS05715 or WP_001130210.1

12. 5 methyltetrahydropteroyltriglutamate homocysteine S methyltransferase (MTHPTGHM), EC 2.1.1.14
   5 Methyltetrahydropteroyltri L glutamate + L-homocysteine => L-methionine + Tetrahydropteroyltri L glutamate  (cytosol)
   Genes: 1182655.3.219_18.peg

13. methionine g lyase (METGL), EC 4.4.1.11
   Water + L-methionine => 2-Oxobutanoate + Methanethiol + Ammonium  (cytosol)
   Genes: A1S5_RS09450

14. O-succinylhomoserine lyase (elimination), reversible (SHSL4r), EC 4.2.99.9
   Water + O-Succinyl-L-homoserine <=> 2-Oxobutanoate + proton + Ammonium + Succinate  (cytosol)
   Genes: A1S5_RS21355 or WP_001297633.1

15. L-methionine methanethiol-lyase (METML)
   L-methionine <=> 2-Aminobut-2-enoate + Methanethiol  (cytosol)
   Genes: A1S5_RS09450

16. L-methionine-S-oxide reductase, reversible (METSOXR1r), EC 1.8.4.13, 1.8.4.14
   L-Methionine Sulfoxide + Reduced thioredoxin <=> Water + L-methionine + Oxidized thioredoxin  (cytosol)
   Genes: A1S5_RS19945

17. cysteine synthase (Thiosulfate) (CYSS3r), EC 2.5.1.47
   O-Acetyl-L-serine + Reduced thioredoxin + thiosulfate(2-) <=> Acetate + L-cysteine + proton + Sulfite + Oxidized thioredoxin  (cytosol)
   Genes: A1S5_RS06895

18. Cysteine Desulfhydrase (CYSDS), EC 4.4.1.1
   L-cysteine + Water => Hydrogen sulfide + Ammonium + Pyruvate  (cytosol)
   Genes: A1S5_RS03980 or WP_001315867.1

19. cysteine synthase (CYSS), EC 2.5.1.47
   O-Acetyl-L-serine + Hydrogen sulfide => Acetate + L-cysteine + proton  (cytosol)
   Genes: 1182655.3.3429_5.peg or 1182655.3.3436_5.peg

20. Cysteine Transaminase (CYSTA), EC 2.6.1.1, 2.6.1.3
   2-Oxoglutarate + L-cysteine <=> L-glutamate + 3-mercaptopyruvate  (cytosol)
   Genes: WP_000612044.1

21. 2-keto-4-methylthiobutyrate transamination (UNK3), EC 2.6.1.5, 2.6.1.57
   2-keto-4-methylthiobutyrate + L-glutamate => 2-Oxoglutarate + L-methionine  (cytosol)
   Genes: A1S5_RS15975

22. 3-Mercaptopyruvate:Cyanide Sulfurtransferase (HMR_6515), EC 2.8.1.2
   3-mercaptopyruvate + Sulfite => Pyruvate + thiosulfate(2-)  (cytosol)
   Genes: A1S5_RS15185 or WP_001585505.1

23. 3-sulfolactate bisulfite-lyase (SLBSL)
   3-Sulfolactate <=> proton + Pyruvate + Sulfite  (cytosol)
   Genes: WP_001237796.1 or A1S5_RS10780

24. 3-Mercaptolactate:NAD+ Oxidoreductase (MCLOR), EC 1.1.1.27
   3-Mercaptolactate + Nicotinamide adenine dinucleotide <=> proton + 3-mercaptopyruvate + Nicotinamide adenine dinucleotide - reduced  (cytosol)
   Genes: A1S5_RS00960

25. 3-Mercaptopyruvate Sulfurtransferase (MCPST), EC 2.8.1.2
   hydrogen cyanide + 3-mercaptopyruvate => proton + Pyruvate + thiocyanate  (cytosol)
   Genes: A1S5_RS15185 or WP_001585505.1

26. O-Acetyl-L-homoserine succinate-lyase (adding cysteine) (METB1), EC 2.5.1.48
   O-Acetyl-L-homoserine + L-cysteine => Acetate + L-cystathionine + proton  (cytosol)
   Genes: 1182655.3.384.peg

27. S-adenosyl-L-methionine:S-adenosyl-L-methionine 3-amino-3-carboxypropyltransferase (AMTH3A3CPT)
   3 S-Adenosyl-L-methionine <=> 3 5-Methylthioadenosine + 4 proton + Nicotianamine  (cytosol)
   Genes: A1S5_RS06895

28. RE3009C
   Phosphoadenosine phosphosulfate + Reduced thioredoxin => 2 proton + adenosine 3,5-bismonophosphate(4-) + Sulfite + Oxidized thioredoxin  (cytosol)
   Genes: (A1S5_RS05300 and unknown gene) or (WP_000526492.1 or WP_000213028.1)

29. Serine acetyltransferase (EC 2.3.1.30) (SERATi)
   Acetyl-CoA + L-serine => O-Acetyl-L-serine + Coenzyme A  (cytosol)
   Genes: 1182655.3.1214_4.peg or 1182655.3.4709_1.peg

30. L-Serine Ammonia-Lyase Ec:4.3.1.17 (r0060)
   L-serine => Ammonium + Pyruvate  (cytosol)
   Genes: WP_001585748.1 or ((A1S5_RS09960 or A1S5_RS05125 or A1S5_RS03325) and (A1S5_RS09960 or A1S5_RS05125 or A1S5_RS03325))

Genes: A1S5_RS22100, WP_001584069.1, WP_001007142.1, A1S5_RS18390, WP_001286556.1, A1S5_RS11310, A1S5_RS06895, A1S5_RS03980, WP_001315867.1, 1182655.3.3429_5.peg, 1182655.3.3436_5.peg, WP_000612044.1, 1182655.3.4058_18.peg, A1S5_RS15185, WP_001585505.1, 1182655.3.454.peg, A1S5_RS00960, A1S5_RS26330, A1S5_RS04375, 1182655.3.384.peg, A1S5_RS09450, 1182655.3.461.peg, A1S5_RS19945, 1182655.3.219_18.peg, A1S5_RS05300, WP_000526492.1, WP_000213028.1, A1S5_RS05715, WP_001130210.1, 1182655.3.1214_4.peg, 1182655.3.4709_1.peg, WP_001297633.1, A1S5_RS21355, WP_001237796.1, A1S5_RS10780, A1S5_RS15975, WP_001585748.1, A1S5_RS09960, A1S5_RS05125, A1S5_RS03325